Cardiolipin Biosynthesis CL(10:0/14:0/i-14:0/25:0) (SMP0177668, PW179360)

Organism: Homo sapiens
Category: Metabolic

Description:
Cardiolipin (CL) is an important component of the inner mitochondrial membrane where it constitutes about 20% of the total lipid composition. It is essential for the optimal function of numerous enzymes that are involved in mitochondrial energy metabolism (Wikipedia). Cardiolipin biosynthesis occurs mainly in the mitochondria, but there also exists an alternative synthesis route for CDP-diacylglycerol that takes place in the endoplasmic reticulum. This second route may supplement this pathway. All membrane-localized enzymes are coloured dark green in the image. First, dihydroxyacetone phosphate (or glycerone phosphate) from glycolysis is used by the cytosolic enzyme glycerol-3-phosphate dehydrogenase [NAD(+)] to synthesize sn-glycerol 3-phosphate. Second, the mitochondrial outer membrane enzyme glycerol-3-phosphate acyltransferase esterifies an acyl-group to the sn-1 position of sn-glycerol 3-phosphate to form 1-acyl-sn-glycerol 3-phosphate (lysophosphatidic acid or LPA). Third, the enzyme 1-acyl-sn-glycerol-3-phosphate acyltransferase converts LPA into phosphatidic acid (PA or 1,2-diacyl-sn-glycerol 3-phosphate) by esterifying an acyl-group to the sn-2 position of the glycerol backbone. PA is then transferred to the inner mitochondrial membrane to continue cardiolipin synthesis. Fourth, magnesium-dependent phosphatidate cytidylyltransferase catalyzes the conversion of PA into CDP-diacylglycerol. Fifth, CDP-diacylglycerol--glycerol-3-phosphate 3-phosphatidyltransferase synthesizes phosphatidylglycerophosphate (PGP). Sixth, phosphatidylglycerophosphatase and protein-tyrosine phosphatase dephosphorylates PGP to form phosphatidylglycerol (PG). Last, cardiolipin synthase catalyzes the synthesis of cardiolipin by transferring a phosphatidyl group from a second CDP-diacylglycerol to PG. It requires a divalent metal cation cofactor.

Reactions among these elements:
1. Dihydroxyacetone phosphate + NADH => Glycerol 3-phosphate + NAD; catalysed by Glycerol-3-phosphate dehydrogenase [NAD(+)], cytoplasmic (GPD1)
2. Decanoyl-CoA + Glycerol 3-phosphate => Coenzyme A + LysoPA(10:0/0:0); catalysed by Glycerol-3-phosphate acyltransferase (GPAM), glycerol-3-phosphate acyltransferase
3. LysoPA(10:0/0:0) + Tetradecanoyl-CoA  => Coenzyme A + PA(10:0/14:0); catalysed by 1-Acyl-sn-glycerol-3-phosphate acyltransferase epsilon

Proteins:
Glycerol-3-phosphate dehydrogenase [NAD(+)], cytoplasmic (GPD1, P21695); 1-Acyl-sn-glycerol-3-phosphate acyltransferase epsilon (AGPAT5, Q9NUQ2); Phosphatidate cytidylyltransferase 2 (CDS2, O95674); CDP-diacylglycerol--glycerol-3-phosphate 3-phosphatidyltransferase, mitochondrial (PGS1, Q32NB8); Phosphatidylglycerophosphatase and protein-tyrosine phosphatase 1 (PTPMT1, Q8WUK0); Cardiolipin synthase (CRLS1, Q9UJA2); Glycerol-3-phosphate acyltransferase

Genes in the diagram:
GPAM

Metabolites:
CDP-DG(10:0/14:0); Coenzyme A; Cytidine monophosphate; Cytidine triphosphate; Decanoyl-CoA; Dihydroxyacetone phosphate; Glycerol 3-phosphate; Hydrogen Ion; LysoPA(10:0/0:0); NAD; NADH; PA(10:0/14:0); PG(16:0/16:0); PGP(10:0/14:0); Phosphate; Pyrophosphate; Tetradecanoyl-CoA ; Water

References:
PMID 16678169, PMID 21173190, PMID 22409430, PMID 18238778, PMID 16460752, PMID 24549054, PMID 7772607, PMID 14702039, PMID 17974005